metacyc:glyoxylate cycle in Escherichia coli K-12
Subsystem of Escherichia coli str. K-12 substr. MG1655 merged with RP_model_1_1 (brsynth/rptools), a genome-scale metabolic model of Escherichia coli K-12. It holds 4 reactions and 6 genes.
The model file names no subsystems; reactions are grouped by the subsystem or pathway that their identifiers have in BiGG, VMH, KEGG or MetaCyc, so a group may be only a fragment of its pathway.

1. R29CE564, EC 1.1.1.299, 1.1.1.37
   H(+) + NADH + oxaloacetate ⇌ NAD(+) + (S)-malate  (cytoplasm)
   Genes: MDH_ECOLI

2. R59C3623B, EC 2.3.3.9
   H2O + acetyl-CoA + glyoxylate → H(+) + CoA + (S)-malate  (cytoplasm)
   Genes: MASY_ECOLI or MASZ_ECOLI

3. RFA5C4F15, EC 2.3.3.1, 2.3.3.16, 2.3.3.3
   H2O + acetyl-CoA + oxaloacetate → H(+) + CoA + citrate  (cytoplasm)
   Genes: CISY_ECOLI

4. RCB2584A5, EC 4.2.1.3
   citrate ⇌ H2O + cis-aconitate  (cytoplasm)
   Genes: ACNA_ECOLI or ACNB_ECOLI

Genes: MDH_ECOLI, MASY_ECOLI, MASZ_ECOLI, ACNA_ECOLI, ACNB_ECOLI, CISY_ECOLI